Cardiolipin Biosynthesis CL(a-13:0/22:0/25:0/a-25:0) (SMP0253274)

Organism: Homo sapiens
Category: Metabolite Pathway / Metabolic

Summary
Cardiolipin (CL) is an important component of the inner mitochondrial membrane where it constitutes about 20% of the total lipid composition. It is essential for the optimal function of numerous enzymes that are involved in mitochondrial energy metabolism (Wikipedia). Cardiolipin biosynthesis occurs mainly in the mitochondria, but there also exists an alternative synthesis route for CDP-diacylglycerol that takes place in the endoplasmic reticulum. This second route may supplement this pathway. All membrane-localized enzymes are coloured dark green in the image. First, dihydroxyacetone phosphate (or glycerone phosphate) from glycolysis is used by the cytosolic enzyme glycerol-3-phosphate dehydrogenase [NAD(+)] to synthesize sn-glycerol 3-phosphate. Second, the mitochondrial outer membrane enzyme glycerol-3-phosphate acyltransferase esterifies an acyl-group to the sn-1 position of sn-glycerol 3-phosphate to form 1-acyl-sn-glycerol 3-phosphate (lysophosphatidic acid or LPA). Third, the enzyme 1-acyl-sn-glycerol-3-phosphate acyltransferase converts LPA into phosphatidic acid (PA or 1,2-diacyl-sn-glycerol 3-phosphate) by esterifying an acyl-group to the sn-2 position of the glycerol backbone. PA is then transferred to the inner mitochondrial membrane to continue cardiolipin synthesis. Fourth, magnesium-dependent phosphatidate cytidylyltransferase catalyzes the conversion of PA into CDP-diacylglycerol. Fifth, CDP-diacylglycerol--glycerol-3-phosphate 3-phosphatidyltransferase synthesizes phosphatidylglycerophosphate (PGP). Sixth, phosphatidylglycerophosphatase and protein-tyrosine phosphatase dephosphorylates PGP to form phosphatidylglycerol (PG). Last, cardiolipin synthase catalyzes the synthesis of cardiolipin by transferring a phosphatidyl group from a second CDP-diacylglycerol to PG. It requires a divalent metal cation cofactor.

References
PMID 16678169, PMID 21173190, PMID 22409430, PMID 16460752, PMID 24549054, PMID 7772607, PMID 14702039, PMID 17974005